Purine and Pyrimidine Biosynthesis in an organism or community that the file does not name
Subsystem of bin_19 (hariszaf/microbetag), a genome-scale metabolic model of an organism or community that the file does not name. It holds 28 reactions and 26 genes.
The model file names no subsystems; reactions are grouped by the subsystem or pathway that their identifiers have in BiGG, VMH, KEGG or MetaCyc, so a group may be only a fragment of its pathway.

1. Adenylosuccinate synthase (ADSS), EC 6.3.4.4
   L-Aspartate + GTP + IMP => N6-(1,2-Dicarboxyethyl)-AMP + GDP + 2 H+ + Phosphate  (cytosol)
   Genes: bin_19_peg_692
   Rhea 15753, 15754; KEGG R01135; MetaNetX MNXR95495

2. Adenylsuccinate lyase (ADSL1r), EC 4.3.2.2
   N6-(1,2-Dicarboxyethyl)-AMP <=> AMP + Fumarate  (cytosol)
   Genes: bin_19_peg_1992
   Rhea 16853, 16854; KEGG R01083; MetaNetX MNXR95493

3. Adenylosuccinate lyase (ADSL2r), EC 4.3.2.2
   (S)-2-[5-Amino-1-(5-phospho-D-ribosyl)imidazole-4-carboxamido]succinate <=> 5-Amino-1-(5-Phospho-D-ribosyl)imidazole-4-carboxamide + Fumarate  (cytosol)
   Genes: bin_19_peg_1992
   Rhea 23920, 23921; KEGG R04559; MetaNetX MNXR108966

4. Phosphoribosylaminoimidazolecarboxamide formyltransferase (AICART), EC 2.1.2.3
   10-Formyltetrahydrofolate + 5-Amino-1-(5-Phospho-D-ribosyl)imidazole-4-carboxamide <=> 5-Formamido-1-(5-phospho-D-ribosyl)imidazole-4-carboxamide + 5,6,7,8-Tetrahydrofolate  (cytosol)
   Genes: bin_19_peg_1477 or bin_19_peg_2760
   Rhea 22192, 22193; KEGG R04560; MetaNetX MNXR95639

5. IMP cyclohydrolase (IMPC), EC 2.1.2.3, 3.5.4.10
   H2O + IMP <=> 5-Formamido-1-(5-phospho-D-ribosyl)imidazole-4-carboxamide  (cytosol)
   Genes: bin_19_peg_1477 or bin_19_peg_2760
   Rhea 18445, 18446; KEGG R01127; MetaNetX MNXR100783

6. Phosphoribosylglycinamide formyltransferase (GARFT), EC 2.1.2.2
   10-Formyltetrahydrofolate + N1-(5-Phospho-D-ribosyl)glycinamide <=> N2-Formyl-N1-(5-phospho-D-ribosyl)glycinamide + H+ + 5,6,7,8-Tetrahydrofolate  (cytosol)
   Genes: bin_19_peg_1089 or bin_19_peg_2929
   Rhea 15053, 15054; KEGG R04325; MetaNetX MNXR99623

7. Phosphoribosylformylglycinamidine synthase (PRFGS), EC 6.3.5.3
   ATP + N2-Formyl-N1-(5-phospho-D-ribosyl)glycinamide + L-Glutamine + H2O => ADP + 2-(Formamido)-N1-(5-phospho-D-ribosyl)acetamidine + L-Glutamate + 2 H+ + Phosphate  (cytosol)
   Genes: bin_19_peg_257 or bin_19_peg_258
   Rhea 17129, 17130; MetaNetX MNXR138721

8. Phosphoribosylaminoimidazole synthase (PRAIS), EC 6.3.3.1
   ATP + 2-(Formamido)-N1-(5-phospho-D-ribosyl)acetamidine => ADP + 5-amino-1-(5-phospho-D-ribosyl)imidazole + H+ + Phosphate  (cytosol)
   Genes: bin_19_peg_1089 or bin_19_peg_2551
   Rhea 23032, 23033; MetaNetX MNXR138720

9. Phosphoribosylaminoimidazole carboxylase (AIRC2), EC 6.3.4.18
   5-amino-1-(5-phospho-D-ribosyl)imidazole + ATP + Bicarbonate => 5-phosphoribosyl-5-carboxyaminoimidazole + ADP + H+ + Phosphate  (cytosol)
   Genes: bin_19_peg_2125 or bin_19_peg_2686
   Rhea 19317, 19318; MetaNetX MNXR95644

10. Phosphoribosylaminoimidazole carboxylase (mutase rxn) (AIRC3), EC 5.4.99.18
   5-amino-1-(5-phospho-D-ribosyl)imidazole-4-carboxylate <=> 5-phosphoribosyl-5-carboxyaminoimidazole  (cytosol)
   Genes: bin_19_peg_2125 or bin_19_peg_2685
   Rhea 13193, 13194; KEGG R07405; MetaNetX MNXR95645

11. Fumarate dependent DHORD (DHORDfum), EC 1.3.98.1
   (S)-Dihydroorotate + Fumarate => Orotate + Succinate  (cytosol)
   Genes: bin_19_peg_1133 or bin_19_peg_1901
   Rhea 30059, 30060; KEGG R01867; MetaNetX MNXR97425

12. Orotate phosphoribosyltransferase (ORPT), EC 2.4.2.10
   Orotidine 5'-phosphate + Diphosphate <=> Orotate + 5-Phospho-alpha-D-ribose 1-diphosphate  (cytosol)
   Genes: bin_19_peg_3755
   Rhea 10380, 10381; KEGG R01870; MetaNetX MNXR102231

13. Glutamine phosphoribosyldiphosphate amidotransferase (GLUPRT), EC 2.4.2.14
   L-Glutamine + H2O + 5-Phospho-alpha-D-ribose 1-diphosphate => L-Glutamate + Diphosphate + 5-Phospho-beta-D-ribosylamine  (cytosol)
   Genes: bin_19_peg_1229
   Rhea 14905, 14906; KEGG R01072; MetaNetX MNXR100287

14. Phosphoribosylglycinamide synthase (PRAGSr), EC 6.3.4.13
   ATP + Glycine + 5-Phospho-beta-D-ribosylamine <=> ADP + N1-(5-Phospho-D-ribosyl)glycinamide + H+ + Phosphate  (cytosol)
   Genes: bin_19_peg_1089
   KEGG R04144; MetaNetX MNXR103139

15. GAR transformylase-T (GART), EC 2.1.2.-
   ATP + Formate + N1-(5-Phospho-D-ribosyl)glycinamide => ADP + N2-Formyl-N1-(5-phospho-D-ribosyl)glycinamide + H+ + Phosphate  (cytosol)
   Genes: bin_19_peg_2929
   Rhea 24829, 24830; KEGG R06974; MetaNetX MNXR100042

16. Aspartate carbamoyltransferase (ASPCT), EC 2.1.3.2
   L-Aspartate + Carbamoyl phosphate => N-Carbamoyl-L-aspartate + H+ + Phosphate  (cytosol)
   Genes: bin_19_peg_119
   Rhea 20013, 20014; KEGG R01397; MetaNetX MNXR96080

17. Dihydroorotase (DHORTS), EC 3.5.2.3
   (S)-Dihydroorotate + H2O <=> N-Carbamoyl-L-aspartate + H+  (cytosol)
   Genes: bin_19_peg_120
   Rhea 24296, 24297; KEGG R01993; MetaNetX MNXR97428

18. CTP synthase (glutamine) (CTPS2), EC 6.3.4.2
   ATP + L-Glutamine + H2O + UTP => ADP + CTP + L-Glutamate + 2 H+ + Phosphate  (cytosol)
   Genes: bin_19_peg_3417
   Rhea 26426, 26427; KEGG R00573; MetaNetX MNXR96945

19. Dihydoorotic acid dehydrogenase (quinone8) (DHORD2)
   (S)-Dihydroorotate + Ubiquinone-8 => Orotate + Ubiquinol-8  (cytosol)
   Genes: bin_19_peg_1133
   Rhea 28687, 28688; MetaNetX MNXR97418

20. Dihydroorotic acid (menaquinone-8) (DHORD5)
   (S)-Dihydroorotate + Menaquinone 8 => Menaquinol 8 + Orotate  (cytosol)
   Genes: bin_19_peg_1133
   Rhea 29199, 29200; MetaNetX MNXR97421

21. Dihydoorotic acid dehydrogenase  irreversible (DHORDi), EC 1.3.99.11
   (S)-Dihydroorotate + O2 => Hydrogen peroxide + Orotate  (cytosol)
   Genes: bin_19_peg_1133
   Rhea 15441, 15442; MetaNetX MNXR97426

22. IMP dehydrogenase (IMPD), EC 1.1.1.205
   H2O + IMP + Nicotinamide adenine dinucleotide => H+ + Nicotinamide adenine dinucleotide - reduced + Xanthosine 5'-phosphate  (cytosol)
   Genes: bin_19_peg_3117
   Rhea 11708, 11709; KEGG R01130; MetaNetX MNXR100830

23. GMP synthase (GMPS), EC 6.3.5.2
   ATP + Ammonium + Xanthosine 5'-phosphate => AMP + GMP + 2 H+ + Diphosphate  (cytosol)
   Genes: bin_19_peg_1311
   Rhea 18301, 18302; KEGG R01230; MetaNetX MNXR100383

24. Guanylate kinase  GMPdATP (GK2), EC 2.7.4.8
   DATP + GMP <=> DADP + GDP  (cytosol)
   Genes: bin_19_peg_1049
   MetaNetX MNXR100145

25. GMP synthase (GMPS2), EC 6.3.5.2
   ATP + L-Glutamine + H2O + Xanthosine 5'-phosphate => AMP + L-Glutamate + GMP + 2 H+ + Diphosphate  (cytosol)
   Genes: bin_19_peg_1311 or bin_19_peg_868
   Rhea 11680, 11681; KEGG R01231; MetaNetX MNXR100384

26. Orotidine-5'-phosphate decarboxylase (OMPDC), EC 4.1.1.23
   H+ + Orotidine 5'-phosphate => CO2 + UMP  (cytosol)
   Genes: bin_19_peg_1193
   Rhea 11596, 11597; KEGG R00965; MetaNetX MNXR102190

27. Phosphoribosylaminoimidazolesuccinocarboxamide synthase (PRASCSi), EC 6.3.2.6
   5-amino-1-(5-phospho-D-ribosyl)imidazole-4-carboxylate + L-Aspartate + ATP => (S)-2-[5-Amino-1-(5-phospho-D-ribosyl)imidazole-4-carboxamido]succinate + ADP + H+ + Phosphate  (cytosol)
   Genes: bin_19_peg_2383
   Rhea 22628, 22629; KEGG R04591; MetaNetX MNXR108987

28. YUMP synthetase (YUMPS)
   Alpha-D-Ribose 5-phosphate + Uracil <=> H2O + Pseudouridine 5 phosphate  (cytosol)
   Genes: bin_19_peg_1277
   MetaNetX MNXR103310

Genes: bin_19_peg_1992, bin_19_peg_692, bin_19_peg_1477, bin_19_peg_2760, bin_19_peg_2125, bin_19_peg_2686, bin_19_peg_2685, bin_19_peg_119, bin_19_peg_3417, bin_19_peg_1133, bin_19_peg_1901, bin_19_peg_120, bin_19_peg_1089, bin_19_peg_2929, bin_19_peg_1049, bin_19_peg_1229, bin_19_peg_1311, bin_19_peg_868, bin_19_peg_3117, bin_19_peg_1193, bin_19_peg_3755, bin_19_peg_2551, bin_19_peg_2383, bin_19_peg_257, bin_19_peg_258, bin_19_peg_1277